AGORA2 Staphylococcus aureus subsp aureus EMRSA16: ROS detoxification
Organism: Staphylococcus aureus subsp aureus EMRSA16
3 reactions and 8 genes.

reaction | equation | compartment | EC | gene rule | PMID
SPODM: Superoxide Dismutase | 2 H+ + 2 superoxide => Hydrogen peroxide + O2 | cytosol | 1.15.1.1 | (SIAG_RS05570 or SIAG_RS12590) or (SIAG_RS05570 or SIAG_RS12590) | -
THIORDXi: hydrogen peroxide reductase (thioredoxin) | Hydrogen peroxide + Reduced thioredoxin => 2 H2O + Oxidized thioredoxin | cytosol | 1.11.1.7 | SIAG_RS09010 or SIAG_RS14575 or SIAG_RS08985 or SIAG_RS17505 or SIAG_RS10200 | -
r0010: Hydrogen-Peroxide:Hydrogen-Peroxide Oxidoreductase Ec:1.11.1.6 | 2 Hydrogen peroxide => 2 H2O + O2 | cytosol | 1.11.1.6 | SIAG_RS11235 | -